Amino sugar and nucleotide sugar metabolism in Ligilactobacillus aviarius
Subsystem of Lactobacillus aviarius strain UMNLAv4 (Tjmoutinho/Lactobacillus), a genome-scale metabolic model of Ligilactobacillus aviarius. It holds 12 reactions and 14 genes.
The model file names no subsystems; reactions are grouped by the subsystem or pathway that their identifiers have in BiGG, VMH, KEGG or MetaCyc, so a group may be only a fragment of its pathway.

1. CDP-3,6-dideoxy-D-glucose 2-epimerase (rxn02975_c), EC 5.1.3.10
   CDPparatose <-> CDPtyvelose  (cytosol)
   Genes: 1606__SBML_DOT7SBML_DOT__peg_._247

2. N-Acetyl-D-glucosamine-6-phosphate amidohydrolase (rxn01484_c), EC 3.5.1.25
   H2O + N-Acetyl-D-glucosamine 6-phosphate <-> Acetate + D-Glucosamine phosphate  (cytosol)
   Genes: 1606__SBML_DOT7SBML_DOT__peg_._41

3. D-glucosamine-6-phosphate aminohydrolase (ketol isomerizing) (rxn00552_c), EC 3.5.99.6
   H2O + D-Glucosamine phosphate -> NH3 + D-fructose-6-phosphate  (cytosol)
   Genes: 1606__SBML_DOT7SBML_DOT__peg_._1059

4. D-Glucosamine 1-phosphate 1,6-phosphomutase (rxn01485_c), EC 5.4.2.10
   D-Glucosamine1-phosphate <-> D-Glucosamine phosphate  (cytosol)
   Genes: 1606__SBML_DOT7SBML_DOT__peg_._722 or 1606__SBML_DOT7SBML_DOT__peg_._736

5. UDP-N-acetylmuramate:NADP+ oxidoreductase (rxn02285_c), EC 1.1.1.158, 1.3.1.98
   NADP + UDP-MurNAc <-> NADPH + H+ + UDP-N-acetylglucosamine enolpyruvate  (cytosol)
   Genes: 1606__SBML_DOT7SBML_DOT__peg_._434

6. Phosphoenolpyruvate:UDP-N-acetyl-D-glucosamine 1-carboxyvinyl-transferase (rxn00461_c), EC 2.5.1.7
   UDP-N-acetylglucosamine + Phosphoenolpyruvate <-> Phosphate + UDP-N-acetylglucosamine enolpyruvate  (cytosol)
   Genes: 1606__SBML_DOT7SBML_DOT__peg_._768 or 1606__SBML_DOT7SBML_DOT__peg_._85

7. Acetyl-CoA:D-glucosamine-1-phosphate N-acetyltransferase (rxn03638_c), EC 2.3.1.157
   Acetyl-CoA + D-Glucosamine1-phosphate -> CoA + H+ + N-Acetyl-D-glucosamine1-phosphate  (cytosol)
   Genes: 1606__SBML_DOT7SBML_DOT__peg_._77 and 1606__SBML_DOT7SBML_DOT__peg_._77

8. UTP:N-acetyl-alpha-D-glucosamine-1-phosphate uridylyltransferase (rxn00293_c), EC 2.7.7.23
   UTP + N-Acetyl-D-glucosamine1-phosphate <-> PPi + UDP-N-acetylglucosamine  (cytosol)
   Genes: 1606__SBML_DOT7SBML_DOT__peg_._77 and 1606__SBML_DOT7SBML_DOT__peg_._77

9. UDP-N-acetyl-D-glucosamine 2-epimerase (rxn00292_c), EC 3.2.1.183, 5.1.3.14
   H2O + UDP-N-acetylglucosamine -> UDP + N-Acetyl-D-mannosamine  (cytosol)
   Genes: 1606__SBML_DOT7SBML_DOT__peg_._247

10. UDP-N-acetyl-D-glucosamine 4-epimerase (rxn00295_c), EC 5.1.3.2, 5.1.3.7
   UDP-N-acetylglucosamine <-> UDP-N-acetyl-D-galactosamine  (cytosol)
   Genes: 1606__SBML_DOT7SBML_DOT__peg_._1077 or 1606__SBML_DOT7SBML_DOT__peg_._552 or 1606__SBML_DOT7SBML_DOT__peg_._850 or 1606__SBML_DOT7SBML_DOT__peg_._852

11. UDP-N-acetyl-D-glucosamine 2-epimerase (rxn00297_c), EC 5.1.3.14
   UDP-N-acetylglucosamine <-> UDP-N-acetyl-D-mannosamine  (cytosol)
   Genes: 1606__SBML_DOT7SBML_DOT__peg_._247

12. ATP:D-galacturonate 1-phosphotransferase (rxn01455_c), EC 2.7.1.44
   ATP + D-Galacturonate <-> ADP + H+ + D-Galacturonate 1-phosphate  (cytosol)
   Genes: 1606__SBML_DOT7SBML_DOT__peg_._1365

Genes: 1606__SBML_DOT7SBML_DOT__peg_._247, 1606__SBML_DOT7SBML_DOT__peg_._1077, 1606__SBML_DOT7SBML_DOT__peg_._552, 1606__SBML_DOT7SBML_DOT__peg_._850, 1606__SBML_DOT7SBML_DOT__peg_._852, 1606__SBML_DOT7SBML_DOT__peg_._41, 1606__SBML_DOT7SBML_DOT__peg_._1059, 1606__SBML_DOT7SBML_DOT__peg_._434, 1606__SBML_DOT7SBML_DOT__peg_._768, 1606__SBML_DOT7SBML_DOT__peg_._85, 1606__SBML_DOT7SBML_DOT__peg_._77, 1606__SBML_DOT7SBML_DOT__peg_._1365, 1606__SBML_DOT7SBML_DOT__peg_._722, 1606__SBML_DOT7SBML_DOT__peg_._736